SRR22360822_bin.19 (ParkinsonLab/Chicken_microbiome): guanine and guanosine salvage II
Organism: an organism or community that the file does not name
19 reactions and 3 genes.

1. Adenosine ribohydrolase (rxn00927_c0), EC 3.2.2.1
   H2O + Adenosine -> Adenine + D-Ribose  (cytosol)
   Genes: k141_19643_6212_5316

2. Xanthosine ribohydrolase (rxn01545_c0), EC 3.2.2.1
   H2O + Xanthosine <-> D-Ribose + XAN  (cytosol)
   Genes: k141_19643_6212_5316

3. N-D-ribosylpurine ribohydrolase (rxn01683_c0), EC 3.2.2.1
   H2O + Nebularine <-> D-Ribose + Purine  (cytosol)
   Genes: k141_19643_6212_5316

4. N-D-ribosylpurine ribohydrolase (rxn15319_c0), EC 3.2.2.1
   H2O + Nebularine <-> Purine + beta-D-Ribofuranose  (cytosol)
   Genes: k141_19643_6212_5316

5. Adenosine ribohydrolase (rxn15162_c0), EC 3.2.2.1
   H2O + Adenosine <-> Adenine + beta-D-Ribofuranose  (cytosol)
   Genes: k141_19643_6212_5316

6. AMP:diphosphate phospho-D-ribosyltransferase (rxn00139_c0), EC 2.4.2.8
   PRPP + Adenine -> H+ + AMP + PPi  (cytosol)
   Genes: k141_157051_1319_789

7. Guanosine ribohydrolase (rxn15229_c0), EC 3.2.2.1
   H2O + Guanosine <-> Guanine + beta-D-Ribofuranose  (cytosol)
   Genes: k141_19643_6212_5316

8. GMP:diphosphate 5-phospho-alpha-D-ribosyltransferase (rxn00915_c0), EC 2.4.2.22
   PRPP + Guanine -> H+ + PPi + GMP  (cytosol)
   Genes: k141_157051_1319_789 or k141_67004_2546_3115

9. Inosine ribohydrolase (rxn15248_c0), EC 3.2.2.1
   H2O + Inosine <-> HYXN + beta-D-Ribofuranose  (cytosol)
   Genes: k141_19643_6212_5316

10. IMP:diphosphate phospho-D-ribosyltransferase (rxn00836_c0), EC 2.4.2.8
   PRPP + HYXN -> H+ + PPi + IMP  (cytosol)
   Genes: k141_157051_1319_789

11. Xanthosine ribohydrolase (rxn15307_c0), EC 3.2.2.1
   H2O + Xanthosine <-> XAN + beta-D-Ribofuranose  (cytosol)
   Genes: k141_19643_6212_5316

12. XMP:pyrophosphate phosphoribosyltransferase (rxn01544_c0), EC 2.4.2.22
   PRPP + XAN -> H+ + PPi + XMP  (cytosol)
   Genes: k141_157051_1319_789 or k141_67004_2546_3115

13. N-Ribosylnicotinamide ribohydrolase (rxn00942_c0), EC 3.2.2.1
   H2O + N-Ribosylnicotinamide -> H+ + D-Ribose + Nicotinamide  (cytosol)
   Genes: k141_19643_6212_5316

14. Guanosine ribohydrolase (rxn01226_c0), EC 3.2.2.1
   H2O + Guanosine -> Guanine + D-Ribose  (cytosol)
   Genes: k141_19643_6212_5316

15. Inosine ribohydrolase (rxn01299_c0), EC 3.2.2.1
   H2O + Inosine -> HYXN + D-Ribose  (cytosol)
   Genes: k141_19643_6212_5316

16. 6-thioinosine 5'-monophosphate:diphosphate phospho-D-ribosyltransferase (rxn11765_c0), EC 2.4.2.8
   PRPP + Mercaptopurine <-> PPi + 6-Thioinosine 5'-monophosphate  (cytosol)
   Genes: k141_157051_1319_789

17. 6-methylthiopurine 5'-monophosphate ribonucleotide:diphosphate phospho-D-ribosyltransferase (rxn11766_c0), EC 2.4.2.8
   PRPP + 6-Methylmercaptopurine -> PPi + 6-Methylthioinosine-5'-monophosphate  (cytosol)
   Genes: k141_157051_1319_789

18. 6-thioguanosine monophosphate:diphosphate phospho-D-ribosyltransferase (rxn11773_c0), EC 2.4.2.8
   PRPP + Thioguanine <-> PPi + 6-Thioguanosine monophosphate  (cytosol)
   Genes: k141_157051_1319_789

19. N-ribosylnicotinamide ribohydrolase (rxn15165_c0), EC 3.2.2.1
   H2O + N-Ribosylnicotinamide -> H+ + Nicotinamide + beta-D-Ribofuranose  (cytosol)
   Genes: k141_19643_6212_5316

Genes: k141_157051_1319_789, k141_67004_2546_3115, k141_19643_6212_5316